One subsystem of Escherichia_45 (cgj-tang/MAMBO_MCMC_run), a genome-scale metabolic model of Escherichia coli O55:H7 str. CB9615: 6 reactions and 10 genes.
The model file names no subsystems; reactions are grouped by the subsystem or pathway that their identifiers have in BiGG, VMH, KEGG or MetaCyc, so a group may be only a fragment of its pathway.

1. ATP:acetate phosphotransferase, EC 2.7.2.1, 2.7.2.15
   ATP + Acetate <=> ADP + Acetylphosphate  (cytosol_0)
   Genes: ((fig|701177.3.peg.2865) or (fig|701177.3.peg.3854)) or (fig|701177.3.peg.3854)

2. acetyl CoA phosphate acetyltransferase, EC 2.3.1.8
   Phosphate + Acetyl-CoA <=> CoA + Acetylphosphate  (cytosol_0)
   Genes: fig|701177.3.peg.2866

3. acetyl phosphate sulfite S acetyltransferase acyl phosphate hydrolysing 2 oxoethyl forming, EC 2.3.3.15
   Phosphate + Sulfoacetaldehyde <=> Sulfite + Acetylphosphate  (cytosol_0)
   Genes: fig|701177.3.peg.433

4. L-arginine:taurine amidinotransferase, EC 2.1.4.1
   L-Arginine + Taurine <=> Ornithine + Taurocyamine  (cytosol_0)
   Genes: (fig|701177.3.peg.7) or (fig|701177.3.peg.1035) or (fig|701177.3.peg.4768) or (fig|701177.3.peg.3017)

5. Taurine:2-oxoglutarate aminotransferase, EC 2.6.1.55
   2-Oxoglutarate + Taurine <=> L-Glutamate + Sulfoacetaldehyde  (cytosol_0)
   Genes: fig|701177.3.peg.4597

6. Taurine, 2-oxoglutarate:O2 oxidoreductase (sulfite-forming), EC 1.14.11.17
   O2 + 2-Oxoglutarate + Taurine => CO2 + Succinate + Sulfite + Aminoacetaldehyde  (cytosol_0)
   Genes: fig|701177.3.peg.469

Subsystem: Taurine and hypotaurine metabolism